A KEGG organism pathway
Organism: Oxalobacter vibrioformis (Prokaryotes > Bacteria > Betaproteobacteria > Oxalobacter)
The steps and any description are KEGG's general ones. This genome's genes are matched to them by orthology.
Only part of this genome's gene assignments is listed here.

Reactions:
Hydrogen sulfide => L-Cysteine. O-Acetyl-L-serine + Hydrogen sulfide <=> L-Cysteine + Acetate (R00897, EC 2.5.1.47). Catalysed by cysteine synthase: cysK (NB640_02600), cysK (NB640_12770).

Name of this pathway: Sulfur cycle - Oxalobacter vibrioformis
KEGG pathway ovb01320
Class: Pathway map

Modules complete in this genome:
Cysteine biosynthesis, serine => cysteine (M00021)
